One subsystem of AGORA2 Parabacteroides distasonis CL03T12C09, a genome-scale metabolic model of Parabacteroides distasonis CL03T12C09, version 2.01: 3 reactions and 3 genes.
Reactions are grouped by the subsystem they have in other AGORA2 strains.

1. 2,6-dihydroxypseudooxynicotine hydrolase
   2,6-Dihydroxypseudooxynicotine + H2O <=> 2,6-Dihydroxypyridine + 4-Methylaminobutyrate + H+  (cytoplasm)
   Genes: HMPREF1075_RS07890

2. 2,3-Dimethylmalate pyruvate-lyase
   2,3-Dimethylmalate <=> Propionate + Pyruvate  (cytoplasm)
   Genes: WP_005856861.1

3. Methylitaconate delta2-delta3-isomerase
   Methylitaconate <=> 2,3-Dimethylmaleate  (cytoplasm)
   Genes: FQN59_RS17270 [WP_029257199.1]

Subsystem: Nicotine degradation